GCA_036503815.1 (dienerlab/2026_strain_course): succinate to cytochrome c oxidase via plastocyanin
Organism: an organism or community that the file does not name
7 reactions and 6 genes.

1. fumarate reductase, EC 1.3.5.1
   Fumarate + Menaquinol 8 → Succinate + Menaquinone 8  (cytosol)
   Genes: (AP027764_1_1236 or AP027764_1_3113 or AP027764_1_4112 or AP027764_1_4113) and AP027764_1_4114 and AP027764_1_4115

2. fumarate reductase complex (i.e. FRD, involved in anaerobic respiration, repressed in aerobic respiration), EC 1.3.5.1
   Succinate + Ubiquinone-8 → Fumarate + Ubiquinol-8  (cytosol)
   Genes: (AP027764_1_1236 or AP027764_1_3113 or AP027764_1_4112 or AP027764_1_4113) and AP027764_1_4114 and AP027764_1_4115

3. fumarate reductase, EC 1.3.5.1
   Fumarate + 2-Demethylmenaquinol 8 → Succinate + 2-Demethylmenaquinone 8  (cytosol)
   Genes: (AP027764_1_1236 or AP027764_1_3113 or AP027764_1_4112 or AP027764_1_4113) and AP027764_1_4114 and AP027764_1_4115

4. Succinic dehydrogenase, EC 1.3.5.1
   Succinate + Ubiquinone-6 → Fumarate + Ubiquinol-6  (cytosol)
   Genes: (AP027764_1_1236 or AP027764_1_3113 or AP027764_1_4112 or AP027764_1_4113) and AP027764_1_4114 and AP027764_1_4115

5. fumarate reductase, EC 1.3.5.1
   Fumarate + Menaquinol6 → Succinate + Menaquinone6  (cytosol)
   Genes: (AP027764_1_1236 or AP027764_1_3113 or AP027764_1_4112 or AP027764_1_4113) and AP027764_1_4114 and AP027764_1_4115

6. succinate dehydrogenase (menaquinol 7:0 proton), EC 1.3.5.1
   Fumarate [cytosol] + mql7 [extracellular space] ⇌ Succinate [cytosol] + Menaquinone 7 [extracellular space]
   Genes: (AP027764_1_1236 or AP027764_1_3113 or AP027764_1_4112 or AP027764_1_4113) and AP027764_1_4114 and AP027764_1_4115

7. succinate dehydrogenase (methylmenaquinol 7: 0proton), EC 1.3.5.1
   Fumarate [cytosol] + methymenaquinol 7 [extracellular space] → Succinate [cytosol] + methylmenaquinone 7 [extracellular space]
   Genes: (AP027764_1_1236 or AP027764_1_3113 or AP027764_1_4112 or AP027764_1_4113) and AP027764_1_4114 and AP027764_1_4115

Genes: AP027764_1_1236, AP027764_1_3113, AP027764_1_4112, AP027764_1_4113, AP027764_1_4114, AP027764_1_4115